A KEGG organism pathway
Organism: Pseudomonas aeruginosa LESB58 (Prokaryotes > Bacteria > other Gammaproteobacteria > Pseudomonas)
Derived from the reference map by orthology, which does not show that the pathway is active here.

## Reaction sequence 1 (genes listed for only part of it)
(1) UDP-N-acetyl-alpha-D-glucosamine => UDP-3-O-(3-hydroxytetradecanoyl)-N-acetylglucosamine. (3R)-3-Hydroxytetradecanoyl-[acyl-carrier protein] + UDP-N-acetyl-alpha-D-glucosamine <=> Acyl-carrier protein + UDP-3-O-(3-hydroxytetradecanoyl)-N-acetylglucosamine (R04567, EC 2.3.1.129). Catalysed by UDP-N-acetylglucosamine acyltransferase: lpxA (PLES_13911).
(2) UDP-3-O-(3-hydroxytetradecanoyl)-N-acetylglucosamine => UDP-3-O-(3-hydroxytetradecanoyl)-D-glucosamine. UDP-3-O-(3-hydroxytetradecanoyl)-N-acetylglucosamine + H2O <=> UDP-3-O-(3-hydroxytetradecanoyl)-D-glucosamine + Acetate (R04587, EC 3.5.1.108). Catalysed by UDP-3-O-[3-hydroxymyristoyl] N-acetylglucosamine deacetylase: lpxC (PLES_47851).
(3) UDP-3-O-(3-hydroxytetradecanoyl)-D-glucosamine => UDP-2,3-bis(3-hydroxytetradecanoyl)glucosamine. UDP-3-O-(3-hydroxytetradecanoyl)-D-glucosamine + (3R)-3-Hydroxytetradecanoyl-[acyl-carrier protein] <=> UDP-2,3-bis(3-hydroxytetradecanoyl)glucosamine + Acyl-carrier protein (R04550, EC 2.3.1.191). Catalysed by UDP-3-O-[3-hydroxymyristoyl] glucosamine N-acyltransferase: lpxD (PLES_13891).
(4) UDP-2,3-bis(3-hydroxytetradecanoyl)glucosamine => Lipid X. UDP-2,3-bis(3-hydroxytetradecanoyl)glucosamine + H2O <=> UMP + Lipid X (R04549, EC 3.6.1.54). Catalysed by UDP-2,3-diacylglucosamine hydrolase: PLES_35371.
(5) UDP-2,3-bis(3-hydroxytetradecanoyl)glucosamine + Lipid X => Lipid A disaccharide. UDP-2,3-bis(3-hydroxytetradecanoyl)glucosamine + Lipid X <=> UDP + Lipid A disaccharide (R04606, EC 2.4.1.182). Catalysed by lipid-A-disaccharide synthase: lpxB (PLES_13921).
(6) Lipid A disaccharide => 2,3,2'3'-Tetrakis(3-hydroxytetradecanoyl)-D-glucosaminyl-1,6-beta-D-glucosamine 1,4'-bisphosphate. ATP + Lipid A disaccharide <=> ADP + 2,3,2'3'-Tetrakis(3-hydroxytetradecanoyl)-D-glucosaminyl-1,6-beta-D-glucosamine 1,4'-bisphosphate (R04657, EC 2.7.1.130). Catalysed by tetraacyldisaccharide 4'-kinase: lpxK (PLES_20811).
(7) 2,3,2'3'-Tetrakis(3-hydroxytetradecanoyl)-D-glucosaminyl-1,6-beta-D-glucosamine 1,4'-bisphosphate => 3-Deoxy-D-manno-octulosonyl-lipid IV(A). 2,3,2'3'-Tetrakis(3-hydroxytetradecanoyl)-D-glucosaminyl-1,6-beta-D-glucosamine 1,4'-bisphosphate + CMP-3-deoxy-D-manno-octulosonate <=> 3-Deoxy-D-manno-octulosonyl-lipid IV(A) + CMP (R04658, EC 2.4.99.12). Catalysed by 3-deoxy-D-manno-octulosonic-acid transferase: waaA (PLES_53761).
(8) 3-Deoxy-D-manno-octulosonyl-lipid IV(A) => KDO2-lipid IVA. 3-Deoxy-D-manno-octulosonyl-lipid IV(A) + CMP-3-deoxy-D-manno-octulosonate <=> KDO2-lipid IVA + CMP (R05074, EC 2.4.99.13). Catalysed by 3-deoxy-D-manno-octulosonic-acid transferase: waaA.
(9) KDO2-lipid IVA => Lauroyl-KDO2-lipid IV(A). Dodecanoyl-[acyl-carrier protein] + KDO2-lipid IVA <=> Lauroyl-KDO2-lipid IV(A) + Acyl-carrier protein (R05146, EC 2.3.1.241). Catalysed by Kdo2-lipid IVA lauroyltransferase/acyltransferase: PLES_00101, PLES_18251.
(10) Lauroyl-KDO2-lipid IV(A) => KDO2-lipid A. Reaction R05075. No gene is listed for this step.

## Further reactions
  1-Dephospho-KDO2-lipid A => 1-PEtN-KDO2-lipid A. Phosphatidylethanolamine + 1-Dephospho-KDO2-lipid A <=> Diacylglycerol + 1-PEtN-KDO2-lipid A (R12202, EC 2.7.8.43). Catalysed by lipid A ethanolaminephosphotransferase: PLES_17551, PLES_33511.
  Undecaprenyl phosphate alpha-L-Ara4N + 2,3,2'3'-Tetrakis(3-hydroxytetradecanoyl)-D-glucosaminyl-1,6-beta-D-glucosamine 1,4'-bisphosphate => Lipid IIA. Undecaprenyl phosphate alpha-L-Ara4N + 2,3,2'3'-Tetrakis(3-hydroxytetradecanoyl)-D-glucosaminyl-1,6-beta-D-glucosamine 1,4'-bisphosphate <=> Lipid IIA + di-trans,poly-cis-Undecaprenyl phosphate (R09773, EC 2.4.2.43). Catalysed by 4-amino-4-deoxy-L-arabinose transferase: arnT (PLES_14771).
  Lipid IVB => Deacyl-lipid IVB. Lipid IVB + H2O <=> Deacyl-lipid IVB + (R)-3-Hydroxymyristic acid (R12198, EC 3.1.1.-). Catalysed by lipid A 3-O-deacylase: pagL (PLES_50471).
  Undecaprenyl phosphate alpha-L-Ara4N + Lipid IVB => Lipid IIB. Undecaprenyl phosphate alpha-L-Ara4N + Lipid IVB <=> Lipid IIB + di-trans,poly-cis-Undecaprenyl phosphate (R12207, EC 2.4.2.43). Catalysed by 4-amino-4-deoxy-L-arabinose transferase: arnT.
  2,3,2'3'-Tetrakis(3-hydroxytetradecanoyl)-D-glucosaminyl-1,6-beta-D-glucosamine 1,4'-bisphosphate => Deacyl-lipid IVA. 2,3,2'3'-Tetrakis(3-hydroxytetradecanoyl)-D-glucosaminyl-1,6-beta-D-glucosamine 1,4'-bisphosphate + H2O <=> Deacyl-lipid IVA + (R)-3-Hydroxymyristic acid (R12199, EC 3.1.1.-). Catalysed by lipid A 3-O-deacylase: pagL.
  Undecaprenyl phosphate alpha-L-Ara4N + KDO2-lipid A => alpha-Kdo-(2->4)-alpha-Kdo-(2->6)-[4-P-L-Ara4N]-lipid A. KDO2-lipid A + Undecaprenyl phosphate alpha-L-Ara4N <=> alpha-Kdo-(2->4)-alpha-Kdo-(2->6)-[4-P-L-Ara4N]-lipid A + di-trans,poly-cis-Undecaprenyl phosphate (R09781, EC 2.4.2.43). Catalysed by 4-amino-4-deoxy-L-arabinose transferase: arnT.
  KDO2-lipid A => KDO2-lipid A 1-(2-aminoethyl diphosphate). Phosphatidylethanolamine + KDO2-lipid A <=> Diacylglycerol + KDO2-lipid A 1-(2-aminoethyl diphosphate) (R11555, EC 2.7.8.43). Catalysed by lipid A ethanolaminephosphotransferase: PLES_17551, PLES_33511.
  KDO2-lipid A 1-(2-aminoethyl diphosphate) => KDO2-lipid A 1,4'-bis(2-aminoethyl diphosphate). Phosphatidylethanolamine + KDO2-lipid A 1-(2-aminoethyl diphosphate) <=> Diacylglycerol + KDO2-lipid A 1,4'-bis(2-aminoethyl diphosphate) (R11557, EC 2.7.8.43). Catalysed by lipid A ethanolaminephosphotransferase: PLES_17551, PLES_33511.
  KDO2-lipid A => (S)-2-Hydroxymyristate-modified lipid A. KDO2-lipid A + 2-Oxoglutarate + Oxygen <=> (S)-2-Hydroxymyristate-modified lipid A + Succinate + CO2 (R12210, EC 1.14.11.-). Catalysed by beta-hydroxylase: lpxO2 (PLES_43801), lpxO1 (PLES_48921).
  Octadecanoyl-[acyl-carrier protein] + H. pylori KDO2-lipid IVA <=> Stearoyl-KDO2-lipid IVA + Acyl-carrier protein (R12193, EC 2.3.1.-). Catalysed by Kdo2-lipid IVA lauroyltransferase/acyltransferase: PLES_00101, PLES_18251.
  3-Deoxy-D-manno-octulosonyl-lipid IV(A) + CMP-3-deoxy-D-manno-octulosonate <=> Di[3-deoxy-D-manno-octulosonyl]-lipid IV(A) + CMP (R06285, EC 2.4.99.13). Catalysed by 3-deoxy-D-manno-octulosonic-acid transferase: waaA.

## Other genes on the map
  waaC (PLES_54001): heptosyltransferase I [K02841; EC 2.4.99.23]
  waaF (PLES_54011): heptosyltransferase II [K02843; EC 2.4.99.24]
  waaP (PLES_53981): lipopolysaccharide kinase WaaP [K02848; EC 2.7.1.235]
  PLES_48971: putative membrane-associated, metal-dependent hydrolase [K19353; EC 2.7.8.-]
  waaG (PLES_53991): UDP-glucose:(heptosyl) LPS alpha 1,3-glucosyltransferase WaaG [K02844; EC 2.4.1.-]
  waaL (PLES_53881): O-antigen ligase, WaaL [K02847; EC 2.4.99.26]

Name of this pathway: Lipopolysaccharide biosynthesis - Pseudomonas aeruginosa LESB58
KEGG pathway pag00540
Class: Metabolism > Glycan biosynthesis and metabolism

Lipopolysaccharide (LPS) is the major component of the outer membrane of Gram-negative bacteria consisting of three domains: a hydrophobic anchor called lipid A, a non-repeating core oligosaccharide (OS) and a repetitive glycan polymer called O-antigen or O-polysaccharide (O-PS). The enzymes for the biosynthesis of lipid A are well conserved among Gram-negative bacterial species. The core OS connecting lipid A with O-antigen is divided into inner and outer parts. Five core types, K-12 and R1-R4, are identified in Escherichia coli, with the common inner part composed of Kdo (ketodeoxyoctulosonic acid) and Hep (heptose) residues and the outer part made of various sugar residues. O-antigen is the most variable part used for serotyping of pathogenic Escherichia coli, where about 170 types are known. All three domains are involved in toxicity, pathogenicity, antimicrobial resistance and other activities.
